One subsystem of bin5.mdl (vicru93/Community-scale-metabolic-modelling-in-AD), a genome-scale metabolic model of an organism or community that the file does not name: 4 reactions and 4 genes.
The model file names no subsystems; reactions are grouped by the subsystem or pathway that their identifiers have in BiGG, VMH, KEGG or MetaCyc, so a group may be only a fragment of its pathway.

1. ATP:D-fructose-6-phosphate 1-phosphotransferase, EC 2.7.1.11
   ATP + D-fructose-6-phosphate => ADP + H+ + D-fructose-1,6-bisphosphate  (cytosol)
   Genes: bin5_SPAdes_re-assembly_contigs.fa_assembly.RAST.CDS.1008 and bin5_SPAdes_re-assembly_contigs.fa_assembly.RAST.CDS.1008_mRNA

2. D-fructose-1,6-bisphosphate D-glyceraldehyde-3-phosphate-lyase (glycerone-phosphate-forming), EC 4.1.2.13
   D-fructose-1,6-bisphosphate <=> Glycerone-phosphate + Glyceraldehyde3-phosphate  (cytosol)
   Genes: bin5_SPAdes_re-assembly_contigs.fa_assembly.RAST.CDS.53_mRNA and bin5_SPAdes_re-assembly_contigs.fa_assembly.RAST.CDS.53

3. D-Xylulose-5-phosphate:formaldehyde glycolaldehydetransferase, EC 2.2.1.3
   Glyceraldehyde3-phosphate + Glycerone => Formaldehyde + D-Xylulose5-phosphate  (cytosol)

4. S-(hydroxymethyl)glutathione synthase, EC 4.4.1.22
   GSH + Formaldehyde <=> S-(Hydroxymethyl)glutathione  (cytosol)

Subsystem: Methane metabolism